Pathway: Sesquiterpenoid and triterpenoid biosynthesis - Granulibacter bethesdensis CGDNIH1
KEGG pathway gbe00909
Organism: Granulibacter bethesdensis CGDNIH1 (Prokaryotes > Bacteria > Alphaproteobacteria > Granulibacter)
Derived from the reference map by orthology, which does not show that the pathway is active here.
Class: Metabolism > Metabolism of terpenoids and polyketides

Sesquiterpenoids (C15 terpenoids) are a group of terpenoids consisting of three isoprene units. They are derive from farnesyl diphosphate (FPP) and can be cyclized to produce various skeletal structures. Sesquiterpenoid biosynthesis begins with the loss of diphosphate from FPP under the action of sesquiterpene synthesis enzymes, generating an allylic cation that is highly susceptible to intramolecular attacks. Cyclization of the farnesyl cation may take place onto either of the remaining double bonds with the result that 6-, 10-, or 11-membered rings may be formed. Many sesquiterpenoids have been isolated from plants, fungi, marine organisms, and Streptomyces species. This map shows a few examples of acyclic and cyclic sesquiterpenoids.

Reactions:
- Squalene <=> Diploptene (R07322, EC 5.4.99.17). Catalysed by squalene-hopene/tetraprenyl-beta-curcumene cyclase: GbCGDNIH1_2107.
- Squalene => Diplopterol. Squalene + H2O <=> Diplopterol (R07323, EC 4.2.1.129). Catalysed by squalene-hopene/tetraprenyl-beta-curcumene cyclase: GbCGDNIH1_2107.
